Unassigned in Helicobacter pylori Hp A 11
Subsystem of AGORA2 Helicobacter pylori Hp A 11, a genome-scale metabolic model of Helicobacter pylori Hp A 11, version 2.01. It holds 4 reactions and 3 genes.
Reactions are grouped by the subsystem they have in other AGORA2 strains.

reaction | equation | compartment | EC | gene rule | PMID
r0318i: Propanoate:CoA ligase (AMP-forming) irreversible | ATP + H+ + Propionate → Propinol adenylate + Diphosphate | cytoplasm | - | HPHPA11_RS05670 or WP_003014715.1 | -
r0220: Propinol Adenylate:Coa Ligase (AMP-Forming) Ec:6.2.1.17 Ec:6.2.1.1 | Propinol adenylate + CoA ⇌ AMP + H+ + Propanoyl-CoA | cytoplasm | 6.2.1.17 | WP_003014715.1 or HPHPA11_RS05670 | -
r0422: Isocitrate:NADP+ Oxidoreductase (Decarboxylating) Ec:1.1.1.42 | Isocitrate + NADP+ ⇌ oxalatosuccinate(3-) + H+ + NADPH | cytoplasm | 1.1.1.42 | HPHPA11_RS03830 | -
r0082: Oxalosuccinate:NADP+ Oxidoreductase (Decarboxylating) Ec:1.1.1.42 | oxalatosuccinate(3-) + H+ → 2-Oxoglutarate + CO2 | cytoplasm | 1.1.1.42 | HPHPA11_RS03830 | -